Transport [ce, erm] in Saccharomyces cerevisiae S288C
Subsystem of The Consensus Genome-Scale Metabolic Model of Yeast (hongzhonglu/digital_cell_course), a genome-scale metabolic model of Saccharomyces cerevisiae S288C. It holds 45 reactions and 1 gene.

1. 1-phosphatidyl-1D-myo-inositol (1-16:0, 2-16:1) transport, ER membrane-cell envelope (r_3869)
   1-phosphatidyl-1D-myo-inositol (1-16:0, 2-16:1) [endoplasmic reticulum membrane] <=> 1-phosphatidyl-1D-myo-inositol (1-16:0, 2-16:1) [cell envelope]

2. 1-phosphatidyl-1D-myo-inositol (1-16:1, 2-16:1) transport, ER membrane-cell envelope (r_3870)
   1-phosphatidyl-1D-myo-inositol (1-16:1, 2-16:1) [endoplasmic reticulum membrane] <=> 1-phosphatidyl-1D-myo-inositol (1-16:1, 2-16:1) [cell envelope]

3. 1-phosphatidyl-1D-myo-inositol (1-18:0, 2-16:1) transport, ER membrane-cell envelope (r_3871)
   1-phosphatidyl-1D-myo-inositol (1-18:0, 2-16:1) [endoplasmic reticulum membrane] <=> 1-phosphatidyl-1D-myo-inositol (1-18:0, 2-16:1) [cell envelope]

4. 1-phosphatidyl-1D-myo-inositol (1-18:1, 2-16:1) transport, ER membrane-cell envelope (r_3872)
   1-phosphatidyl-1D-myo-inositol (1-18:1, 2-16:1) [endoplasmic reticulum membrane] <=> 1-phosphatidyl-1D-myo-inositol (1-18:1, 2-16:1) [cell envelope]

5. 1-phosphatidyl-1D-myo-inositol (1-16:0, 2-18:1) transport, ER membrane-cell envelope (r_3873)
   1-phosphatidyl-1D-myo-inositol (1-16:0, 2-18:1) [endoplasmic reticulum membrane] <=> 1-phosphatidyl-1D-myo-inositol (1-16:0, 2-18:1) [cell envelope]

6. 1-phosphatidyl-1D-myo-inositol (1-16:1, 2-18:1) transport, ER membrane-cell envelope (r_3874)
   1-phosphatidyl-1D-myo-inositol (1-16:1, 2-18:1) [endoplasmic reticulum membrane] <=> 1-phosphatidyl-1D-myo-inositol (1-16:1, 2-18:1) [cell envelope]

7. 1-phosphatidyl-1D-myo-inositol (1-18:0, 2-18:1) transport, ER membrane-cell envelope (r_3875)
   1-phosphatidyl-1D-myo-inositol (1-18:0, 2-18:1) [endoplasmic reticulum membrane] <=> 1-phosphatidyl-1D-myo-inositol (1-18:0, 2-18:1) [cell envelope]

8. 1-phosphatidyl-1D-myo-inositol (1-18:1, 2-18:1) transport, ER membrane-cell envelope (r_3876)
   1-phosphatidyl-1D-myo-inositol (1-18:1, 2-18:1) [endoplasmic reticulum membrane] <=> 1-phosphatidyl-1D-myo-inositol (1-18:1, 2-18:1) [cell envelope]

9. phosphatidylcholine (1-16:0, 2-16:1) transport, ER membrane-cell envelope (r_3877)
   phosphatidylcholine (1-16:0, 2-16:1) [endoplasmic reticulum membrane] <=> phosphatidylcholine (1-16:0, 2-16:1) [cell envelope]

10. phosphatidylcholine (1-16:1, 2-16:1) transport, ER membrane-cell envelope (r_3878)
   phosphatidylcholine (1-16:1, 2-16:1) [endoplasmic reticulum membrane] <=> phosphatidylcholine (1-16:1, 2-16:1) [cell envelope]

11. phosphatidylcholine (1-18:0, 2-16:1) transport, ER membrane-cell envelope (r_3879)
   phosphatidylcholine (1-18:0, 2-16:1) [endoplasmic reticulum membrane] <=> phosphatidylcholine (1-18:0, 2-16:1) [cell envelope]

12. phosphatidylcholine (1-18:1, 2-16:1) transport, ER membrane-cell envelope (r_3880)
   phosphatidylcholine (1-18:1, 2-16:1) [endoplasmic reticulum membrane] <=> phosphatidylcholine (1-18:1, 2-16:1) [cell envelope]

13. phosphatidylcholine (1-16:0, 2-18:1) transport, ER membrane-cell envelope (r_3881)
   phosphatidylcholine (1-16:0, 2-18:1) [endoplasmic reticulum membrane] <=> phosphatidylcholine (1-16:0, 2-18:1) [cell envelope]

14. phosphatidylcholine (1-16:1, 2-18:1) transport, ER membrane-cell envelope (r_3882)
   phosphatidylcholine (1-16:1, 2-18:1) [endoplasmic reticulum membrane] <=> phosphatidylcholine (1-16:1, 2-18:1) [cell envelope]

15. phosphatidylcholine (1-18:0, 2-18:1) transport, ER membrane-cell envelope (r_3883)
   phosphatidylcholine (1-18:0, 2-18:1) [endoplasmic reticulum membrane] <=> phosphatidylcholine (1-18:0, 2-18:1) [cell envelope]

16. phosphatidylcholine (1-18:1, 2-18:1) transport, ER membrane-cell envelope (r_3884)
   phosphatidylcholine (1-18:1, 2-18:1) [endoplasmic reticulum membrane] <=> phosphatidylcholine (1-18:1, 2-18:1) [cell envelope]

17. phosphatidylethanolamine (1-18:0, 2-18:1) transport, ER membrane-cell envelope (r_3891)
   phosphatidylethanolamine (1-18:0, 2-18:1) [endoplasmic reticulum membrane] <=> phosphatidylethanolamine (1-18:0, 2-18:1) [cell envelope]
   Genes: DRS2 [YAL026C]

18. lignoceric acid transport, cell envelope-ER membrane (r_3901)
   lignoceric acid [cell envelope] <=> lignoceric acid [endoplasmic reticulum membrane]

19. cerotic acid transport, cell envelope-ER membrane (r_3902)
   cerotic acid [cell envelope] <=> cerotic acid [endoplasmic reticulum membrane]

20. phosphatidate (1-16:0, 2-16:1) transport, cell envelope-ER membrane (r_3903)
   phosphatidate (1-16:0, 2-16:1) [cell envelope] <=> phosphatidate (1-16:0, 2-16:1) [endoplasmic reticulum membrane]

21. phosphatidate (1-16:1, 2-16:1) transport, cell envelope-ER membrane (r_3904)
   phosphatidate (1-16:1, 2-16:1) [cell envelope] <=> phosphatidate (1-16:1, 2-16:1) [endoplasmic reticulum membrane]

22. phosphatidate (1-18:0, 2-16:1) transport, cell envelope-ER membrane (r_3905)
   phosphatidate (1-18:0, 2-16:1) [cell envelope] <=> phosphatidate (1-18:0, 2-16:1) [endoplasmic reticulum membrane]

23. phosphatidate (1-18:1, 2-16:1) transport, cell envelope-ER membrane (r_3906)
   phosphatidate (1-18:1, 2-16:1) [cell envelope] <=> phosphatidate (1-18:1, 2-16:1) [endoplasmic reticulum membrane]

24. phosphatidate (1-16:0, 2-18:1) transport, cell envelope-ER membrane (r_3907)
   phosphatidate (1-16:0, 2-18:1) [cell envelope] <=> phosphatidate (1-16:0, 2-18:1) [endoplasmic reticulum membrane]

25. phosphatidate (1-16:1, 2-18:1) transport, cell envelope-ER membrane (r_3908)
   phosphatidate (1-16:1, 2-18:1) [cell envelope] <=> phosphatidate (1-16:1, 2-18:1) [endoplasmic reticulum membrane]

26. phosphatidate (1-18:0, 2-18:1) transport, cell envelope-ER membrane (r_3909)
   phosphatidate (1-18:0, 2-18:1) [cell envelope] <=> phosphatidate (1-18:0, 2-18:1) [endoplasmic reticulum membrane]

27. phosphatidate (1-18:1, 2-18:1) transport, cell envelope-ER membrane (r_3910)
   phosphatidate (1-18:1, 2-18:1) [cell envelope] <=> phosphatidate (1-18:1, 2-18:1) [endoplasmic reticulum membrane]

28. 1-phosphatidyl-1D-myo-inositol 4-phosphate (1-16:0, 2-16:1) transport, cell envelope-ER membrane (r_3911)
   1-phosphatidyl-1D-myo-inositol 4-phosphate (1-16:0, 2-16:1) [cell envelope] <=> 1-phosphatidyl-1D-myo-inositol 4-phosphate (1-16:0, 2-16:1) [endoplasmic reticulum membrane]

29. 1-phosphatidyl-1D-myo-inositol 4-phosphate (1-16:1, 2-16:1) transport, cell envelope-ER membrane (r_3912)
   1-phosphatidyl-1D-myo-inositol 4-phosphate (1-16:1, 2-16:1) [cell envelope] <=> 1-phosphatidyl-1D-myo-inositol 4-phosphate (1-16:1, 2-16:1) [endoplasmic reticulum membrane]

30. 1-phosphatidyl-1D-myo-inositol 4-phosphate (1-18:0, 2-16:1) transport, cell envelope-ER membrane (r_3913)
   1-phosphatidyl-1D-myo-inositol 4-phosphate (1-18:0, 2-16:1) [cell envelope] <=> 1-phosphatidyl-1D-myo-inositol 4-phosphate (1-18:0, 2-16:1) [endoplasmic reticulum membrane]

31. 1-phosphatidyl-1D-myo-inositol 4-phosphate (1-18:1, 2-16:1) transport, cell envelope-ER membrane (r_3914)
   1-phosphatidyl-1D-myo-inositol 4-phosphate (1-18:1, 2-16:1) [cell envelope] <=> 1-phosphatidyl-1D-myo-inositol 4-phosphate (1-18:1, 2-16:1) [endoplasmic reticulum membrane]

32. 1-phosphatidyl-1D-myo-inositol 4-phosphate (1-16:0, 2-18:1) transport, cell envelope-ER membrane (r_3915)
   1-phosphatidyl-1D-myo-inositol 4-phosphate (1-16:0, 2-18:1) [cell envelope] <=> 1-phosphatidyl-1D-myo-inositol 4-phosphate (1-16:0, 2-18:1) [endoplasmic reticulum membrane]

33. 1-phosphatidyl-1D-myo-inositol 4-phosphate (1-16:1, 2-18:1) transport, cell envelope-ER membrane (r_3916)
   1-phosphatidyl-1D-myo-inositol 4-phosphate (1-16:1, 2-18:1) [cell envelope] <=> 1-phosphatidyl-1D-myo-inositol 4-phosphate (1-16:1, 2-18:1) [endoplasmic reticulum membrane]

34. 1-phosphatidyl-1D-myo-inositol 4-phosphate (1-18:0, 2-18:1) transport, cell envelope-ER membrane (r_3917)
   1-phosphatidyl-1D-myo-inositol 4-phosphate (1-18:0, 2-18:1) [cell envelope] <=> 1-phosphatidyl-1D-myo-inositol 4-phosphate (1-18:0, 2-18:1) [endoplasmic reticulum membrane]

35. 1-phosphatidyl-1D-myo-inositol 4-phosphate (1-18:1, 2-18:1) transport, cell envelope-ER membrane (r_3918)
   1-phosphatidyl-1D-myo-inositol 4-phosphate (1-18:1, 2-18:1) [cell envelope] <=> 1-phosphatidyl-1D-myo-inositol 4-phosphate (1-18:1, 2-18:1) [endoplasmic reticulum membrane]

36. 1-phosphatidyl-1D-myo-inositol 4,5-bisphosphate (1-16:0, 2-16:1) transport, cell envelope-ER membrane (r_3919)
   1-phosphatidyl-1D-myo-inositol 4,5-bisphosphate (1-16:0, 2-16:1) [cell envelope] <=> 1-phosphatidyl-1D-myo-inositol 4,5-bisphosphate (1-16:0, 2-16:1) [endoplasmic reticulum membrane]

37. 1-phosphatidyl-1D-myo-inositol 4,5-bisphosphate (1-16:1, 2-16:1) transport, cell envelope-ER membrane (r_3920)
   1-phosphatidyl-1D-myo-inositol 4,5-bisphosphate (1-16:1, 2-16:1) [cell envelope] <=> 1-phosphatidyl-1D-myo-inositol 4,5-bisphosphate (1-16:1, 2-16:1) [endoplasmic reticulum membrane]

38. 1-phosphatidyl-1D-myo-inositol 4,5-bisphosphate (1-18:0, 2-16:1) transport, cell envelope-ER membrane (r_3921)
   1-phosphatidyl-1D-myo-inositol 4,5-bisphosphate (1-18:0, 2-16:1) [cell envelope] <=> 1-phosphatidyl-1D-myo-inositol 4,5-bisphosphate (1-18:0, 2-16:1) [endoplasmic reticulum membrane]

39. 1-phosphatidyl-1D-myo-inositol 4,5-bisphosphate (1-18:1, 2-16:1) transport, cell envelope-ER membrane (r_3922)
   1-phosphatidyl-1D-myo-inositol 4,5-bisphosphate (1-18:1, 2-16:1) [cell envelope] <=> 1-phosphatidyl-1D-myo-inositol 4,5-bisphosphate (1-18:1, 2-16:1) [endoplasmic reticulum membrane]

40. 1-phosphatidyl-1D-myo-inositol 4,5-bisphosphate (1-16:0, 2-18:1) transport, cell envelope-ER membrane (r_3923)
   1-phosphatidyl-1D-myo-inositol 4,5-bisphosphate (1-16:0, 2-18:1) [cell envelope] <=> 1-phosphatidyl-1D-myo-inositol 4,5-bisphosphate (1-16:0, 2-18:1) [endoplasmic reticulum membrane]

41. 1-phosphatidyl-1D-myo-inositol 4,5-bisphosphate (1-16:1, 2-18:1) transport, cell envelope-ER membrane (r_3924)
   1-phosphatidyl-1D-myo-inositol 4,5-bisphosphate (1-16:1, 2-18:1) [cell envelope] <=> 1-phosphatidyl-1D-myo-inositol 4,5-bisphosphate (1-16:1, 2-18:1) [endoplasmic reticulum membrane]

42. 1-phosphatidyl-1D-myo-inositol 4,5-bisphosphate (1-18:0, 2-18:1) transport, cell envelope-ER membrane (r_3925)
   1-phosphatidyl-1D-myo-inositol 4,5-bisphosphate (1-18:0, 2-18:1) [cell envelope] <=> 1-phosphatidyl-1D-myo-inositol 4,5-bisphosphate (1-18:0, 2-18:1) [endoplasmic reticulum membrane]

43. 1-phosphatidyl-1D-myo-inositol 4,5-bisphosphate (1-18:1, 2-18:1) transport, cell envelope-ER membrane (r_3926)
   1-phosphatidyl-1D-myo-inositol 4,5-bisphosphate (1-18:1, 2-18:1) [cell envelope] <=> 1-phosphatidyl-1D-myo-inositol 4,5-bisphosphate (1-18:1, 2-18:1) [endoplasmic reticulum membrane]

44. zymosteryl palmitoleate transport, ER membrane-cell envelope (r_3927)
   zymosteryl palmitoleate [endoplasmic reticulum membrane] <=> zymosteryl palmitoleate [cell envelope]

45. zymosteryl oleate transport, ER membrane-cell envelope (r_3928)
   zymosteryl oleate [endoplasmic reticulum membrane] <=> zymosteryl oleate [cell envelope]